Lactobacillus agilis strain Marseille (Tjmoutinho/Lactobacillus): Reactions with no subsystem (part 2 of 2)
Organism: Ligilactobacillus agilis
274 reactions and 208 genes.

139. thiomorpholine-3-carboxylate:NADP+ 5,6-oxidoreductase (rxn03015_c), EC 1.5.1.25
   NADP + Thiomorpholine 3-carboxylate ⇌ NADPH + H+ + 3,4-Dehydrothiomorpholine-3-carboxylate  (cytosol)
   Genes: 1601_._5_._peg_._155

140. thiomorpholine-3-carboxylate:NAD+ 5,6-oxidoreductase (rxn03014_c), EC 1.5.1.25
   NAD + Thiomorpholine 3-carboxylate ⇌ NADH + H+ + 3,4-Dehydrothiomorpholine-3-carboxylate  (cytosol)
   Genes: 1601_._5_._peg_._155

141. quinone reductase (rxn08976_c), EC 1.6.5.2, 1.6.5.3
   NADH + H+ + 2-Demethylmenaquinone 8 → NAD + 2-Demethylmenaquinol 8  (cytosol)
   Genes: 1601_._5_._peg_._1002 or 1601_._5_._peg_._1436 or 1601_._5_._peg_._819

142. rxn03185 (rxn03185_c), EC 2.4.99.8
   CMP-N-acetylneuraminate + GD1a ⇌ CMP + H+ + GT1b  (cytosol)
   Genes: 1601_._5_._peg_._1968

143. rxn02687 (rxn02687_c), EC 1.1.1.379, 1.2.1.-
   NAD + (R)-Mandelate ⇌ NADH + H+ + Benzoylformate  (cytosol)
   Genes: 1601_._5_._peg_._1980

144. ATP:sedoheptulose 1-phosphotransferase (rxn02703_c), EC 2.7.1.3
   ATP + Volemulose ⇌ ADP + Sedoheptulose 1-phosphate  (cytosol)
   Genes: 1601_._5_._peg_._32

145. reduced-riboflavin:NAD+ oxidoreductase (rxn08521_c), EC 1.5.1.30, 1.5.1.41
   NADH + 2 H+ + Riboflavin ⇌ NAD + Reduced riboflavin  (cytosol)
   Genes: 1601_._5_._peg_._1971

146. 2-Acetolactate carboxy-lyase (rxn02113_c), EC 4.1.1.5
   H+ + ALCTT → CO2 + ACTN  (cytosol)
   Genes: 1601_._5_._peg_._666

147. NAD kinase (dTTP) (rxn10060_c), EC 2.7.1.23
   NAD + TTP ⇌ NADP + H+ + dTDP  (cytosol)
   Genes: 1601_._5_._peg_._658

148. methionyl aminopeptidase (rxn12638_c)
   H2O + gly-pro-L → Glycine + L-Proline  (cytosol)
   Genes: (1601_._5_._peg_._293 or 1601_._5_._peg_._427) or 1601_._5_._peg_._1975

149. lactate oxidation (rxn08792_c), EC 1.1.2.3
   L-Lactate + Ubiquinone-8 → Pyruvate + Ubiquinol-8  (cytosol)
   Genes: 1601_._5_._peg_._269 or 1601_._5_._peg_._446

150. 2-Acetolactate pyruvate-lyase (carboxylating) (rxn02185_c), EC 2.2.1.6
   TPP + ALCTT ⇌ Pyruvate + 2-Hydroxyethyl-ThPP  (cytosol)
   Genes: 1601_._5_._peg_._667

151. isopentadecanoyl-Diacylglycerol kinase (rxn10256_c), EC 2.7.1.107
   ATP + 1,2-Diisopentadecanoyl-sn-glycerol ⇌ ADP + 1,2-diisopentadecanoyl-sn-glycerol 3-phosphate  (cytosol)
   Genes: 1601_._5_._peg_._1657

152. isopentadecanoyl-phosphatidate cytidylyltransferase (rxn10223_c), EC 2.7.7.41
   CTP + 1,2-diisopentadecanoyl-sn-glycerol 3-phosphate ⇌ PPi + H+ + CDP-1,2-diisopentadecanoylglycerol  (cytosol)
   Genes: 1601_._5_._peg_._570

153. isopentadecanoyl-CDPdiacylglycerol:sn-glycerol-3-phosphate 3-phosphatidyltransferase (rxn10262_c), EC 2.7.8.5
   Glycerol-3-phosphate + CDP-1,2-diisopentadecanoylglycerol ⇌ CMP + Diisopentadecanoylphosphatidylglycerophosphate  (cytosol)
   Genes: 1601_._5_._peg_._639

154. Biuret amidohydrolase (rxn03848_c), EC 3.5.1.84
   H2O + H+ + Biuret ⇌ CO2 + NH3 + Urea  (cytosol)
   Genes: 1601_._5_._peg_._1696 or 1601_._5_._peg_._2011

155. diacylglycerol kinase (n-C18:1) (rxn08300_c), EC 2.7.1.107
   ATP + 1,2-Diacyl-sn-glycerol dioctadec-11-enoyl ⇌ ADP + 1,2-dioctadec-11-enoyl-sn-glycerol 3-phosphate  (cytosol)
   Genes: 1601_._5_._peg_._1657

156. CDP-diacylglycerol synthetase (n-C18:1) (rxn08312_c), EC 2.7.7.41
   CTP + 1,2-dioctadec-11-enoyl-sn-glycerol 3-phosphate ⇌ PPi + H+ + CDP-1,2-dioctadec-11-enoylglycerol  (cytosol)
   Genes: 1601_._5_._peg_._570

157. Phosphatidylglycerol synthase (n-C18:1) (rxn09114_c), EC 2.7.8.5
   Glycerol-3-phosphate + CDP-1,2-dioctadec-11-enoylglycerol ⇌ CMP + Phosphatidylglycerophosphate dioctadec-11-enoyl  (cytosol)
   Genes: 1601_._5_._peg_._639

158. diacylglycerol kinase (n-C16:0) (rxn08297_c), EC 2.7.1.107
   ATP + 1,2-Diacyl-sn-glycerol dihexadecanoyl ⇌ ADP + 1,2-dihexadecanoyl-sn-glycerol 3-phosphate  (cytosol)
   Genes: 1601_._5_._peg_._1657

159. CDP-diacylglycerol synthetase (n-C16:0) (rxn08309_c), EC 2.7.7.41
   CTP + 1,2-dihexadecanoyl-sn-glycerol 3-phosphate ⇌ PPi + H+ + CDP-1,2-dihexadecanoylglycerol  (cytosol)
   Genes: 1601_._5_._peg_._570

160. Phosphatidylglycerol synthase (n-C16:0) (rxn09111_c), EC 2.7.8.5
   Glycerol-3-phosphate + CDP-1,2-dihexadecanoylglycerol ⇌ CMP + Phosphatidylglycerophosphate dihexadecanoyl  (cytosol)
   Genes: 1601_._5_._peg_._639

161. isopentadecanoyl-lipoteichoic acid synthesis (n=24), unlinked, D-alanine substituted (rxn10322_c)
   24 ATP + 24 D-Alanine + Isopentadecanoyllipoteichoic acid (n=24), linked, unsubstituted → 24 PPi + 24 AMP + 48 H+ + Isopentadecanoyllipoteichoic acid (n=24), linked, D-alanine substituted  (cytosol)
   Genes: 1601_._5_._peg_._630

162. 14-methyl-trans-pentadec-2-enoyl-ACP:NAD+ oxidoreductase (A-specific) (rxn05450_c), EC 1.3.1.0
   NADH + H+ + 14-methyl-trans-pentadec-2-enoyl-ACP → NAD + 14-methyl-pentadecanoyl-ACP  (cytosol)
   Genes: 1601_._5_._peg_._529

163. N-Methyl-2-oxoglutaramate methylamidohydrolase (rxn01161_c), EC 3.5.1.36
   H2O + N-Methyl-2-oxoglutaramate ⇌ 2-Oxoglutarate + Methanamine  (cytosol)
   Genes: 1601_._5_._peg_._843

164. N-Methylhexanamide amidohydrolase (rxn02584_c), EC 3.5.1.39
   H2O + N-Methylhexanamide ⇌ Methanamine + Hexanoate  (cytosol)
   Genes: 1601_._5_._peg_._638

165. Undecaprenyl-diphospho-N-acetylmuramoyl-(N-acetylglucosamine)- (rxn03406_c), EC 6.3.1.2
   ATP + NH3 + Undecaprenyl-diphospho-N-acetylmuramoyl-(N-acetylglucosamine)-L-alanyl-D-glutamyl-L-lysyl-D-alanyl-D-alanine → ADP + Phosphate + H+ + Undecaprenyl-diphospho-N-acetylmuramoyl-(N-acetylglucosamine)-L-alanyl-D-glutaminyl-L-lysyl-D-alanyl-D-alanine  (cytosol)
   Genes: 1601_._5_._peg_._604

166. 10-methyl-trans-undec-2-enoyl-ACP:NAD+ oxidoreductase (A-specific) (rxn05448_c), EC 1.3.1.0
   NADH + H+ + 10-methyl-trans-undec-2-enoyl-ACP → NAD + 10-methyl-undecanoyl-ACP  (cytosol)
   Genes: 1601_._5_._peg_._529

167. 10-methyl-undecanoyl-ACP:malonyl-[acyl-carrier-protein] C-acyltransferase (decarboxylating) (rxn05425_c), EC 2.3.1.0
   Malonyl-acyl-carrierprotein- + 10-methyl-undecanoyl-ACP → CO2 + ACP + 12-methyl-3-oxo-tridecanoyl-ACP  (cytosol)
   Genes: (1601_._5_._peg_._1246 or 1601_._5_._peg_._539) and 1601_._5_._peg_._535

168. 6-methyl-trans-hept-2-enoyl-ACP:NAD+ oxidoreductase (A-specific) (rxn05446_c), EC 1.3.1.0
   NADH + H+ + 6-methyl-trans-hept-2-enoyl-ACP → NAD + 6-methyl-heptanoyl-ACP  (cytosol)
   Genes: 1601_._5_._peg_._529

169. 6-methyl-heptanoyl-ACP:malonyl-[acyl-carrier-protein] C-acyltransferase (decarboxylating) (rxn05417_c), EC 2.3.1.0
   Malonyl-acyl-carrierprotein- + 6-methyl-heptanoyl-ACP → CO2 + ACP + 8-methyl-3-oxo-nonanoyl-ACP  (cytosol)
   Genes: (1601_._5_._peg_._1246 or 1601_._5_._peg_._539) and 1601_._5_._peg_._535

170. guanylate kinase (GMP:dATP) (rxn09562_c)
   H+ + dATP + GMP ⇌ GDP + dADP  (cytosol)
   Genes: 1601_._5_._peg_._602

171. rxn03282 (rxn03282_c), EC 1.1.1.1
   NAD + 5beta-Cholestane-3alpha,7alpha,26-triol ⇌ NADH + H+ + 3alpha,7alpha-Dihydroxy-5beta-cholestan-26-al  (cytosol)
   Genes: 1601_._5_._peg_._1164 or 1601_._5_._peg_._845 or 1601_._5_._peg_._878

172. Isomaltose 6-alpha-D-glucanohydrolase (rxn01259_c), EC 3.2.1.10
   H2O + Brachiose → 2 D-Glucose  (cytosol)
   Genes: 1601_._5_._peg_._1178

173. RNA transcription (rxn13784_c)
   → RNA transcription  (cytosol)
   Genes: 1601_._5_._peg_._1756 and 1601_._5_._peg_._355 and 1601_._5_._peg_._356 and 1601_._5_._peg_._389 and 1601_._5_._peg_._565 and 1601_._5_._peg_._585 and 1601_._5_._peg_._791 and 1601_._5_._peg_._792 and 1601_._5_._peg_._915

174. alpha-D-Hexose 1-phosphate 1,6-phosphomutase (rxn02379_c), EC 5.4.2.2
   alpha-D-Hexose 1-phosphate ⇌ alpha-D-Hexose 6-phosphate  (cytosol)
   Genes: 1601_._5_._peg_._1180 or 1601_._5_._peg_._1420

175. isotetradecanoyl-lipoteichoic acid synthesis (n=24), unlinked, D-alanine substituted (rxn10321_c)
   24 ATP + 24 D-Alanine + Isotetradecanoyllipoteichoic acid (n=24), linked, unsubstituted → 24 PPi + 24 AMP + 48 H+ + Isotetradecanoyllipoteichoic acid (n=24), linked, D-alanine substituted  (cytosol)
   Genes: 1601_._5_._peg_._630

176. aminopeptidase (rxn12643_c), EC 3.4.13.18
   H2O + Ala-Leu → L-Alanine + L-Leucine  (cytosol)
   Genes: (1601_._5_._peg_._293 or 1601_._5_._peg_._427) or 1601_._5_._peg_._1975

177. Secondary_alcohol:NAD+ oxidoreductase (rxn05872_c), EC 1.1.1.1
   NAD + Secondary alcohol ⇌ NADH + H+ + Ketone  (cytosol)
   Genes: 1601_._5_._peg_._1164 or 1601_._5_._peg_._845 or 1601_._5_._peg_._878

178. Protein biosynthesis (rxn13782_c)
   → Protein biosynthesis  (cytosol)
   Genes: (1601_._5_._peg_._1155 or 1601_._5_._peg_._615) and (1601_._5_._peg_._376 or 1601_._5_._peg_._42) and 1601_._5_._peg_._1159 and 1601_._5_._peg_._1160 and 1601_._5_._peg_._125 and 1601_._5_._peg_._1279 and 1601_._5_._peg_._1376 and 1601_._5_._peg_._1523 and 1601_._5_._peg_._1529 and 1601_._5_._peg_._1555 and 1601_._5_._peg_._1556 and 1601_._5_._peg_._1653 and 1601_._5_._peg_._1758 and 1601_._5_._peg_._1759 and 1601_._5_._peg_._1833 and 1601_._5_._peg_._1854 and 1601_._5_._peg_._1855 and 1601_._5_._peg_._1957 and 1601_._5_._peg_._1977 and 1601_._5_._peg_._1979 and 1601_._5_._peg_._1996 and 1601_._5_._peg_._1997 and 1601_._5_._peg_._2026 and 1601_._5_._peg_._215 and 1601_._5_._peg_._221 and 1601_._5_._peg_._250 and 1601_._5_._peg_._282 and 1601_._5_._peg_._283 and 1601_._5_._peg_._284 and 1601_._5_._peg_._307 and 1601_._5_._peg_._309 and 1601_._5_._peg_._358 and 1601_._5_._peg_._359 and 1601_._5_._peg_._362 and 1601_._5_._peg_._363 and 1601_._5_._peg_._364 and 1601_._5_._peg_._365 and 1601_._5_._peg_._366 and 1601_._5_._peg_._367 and 1601_._5_._peg_._368 and 1601_._5_._peg_._369 and 1601_._5_._peg_._370 and 1601_._5_._peg_._371 and 1601_._5_._peg_._372 and 1601_._5_._peg_._373 and 1601_._5_._peg_._374 and 1601_._5_._peg_._375 and 1601_._5_._peg_._377 and 1601_._5_._peg_._378 and 1601_._5_._peg_._379 and 1601_._5_._peg_._380 and 1601_._5_._peg_._381 and 1601_._5_._peg_._382 and 1601_._5_._peg_._387 and 1601_._5_._peg_._388 and 1601_._5_._peg_._390 and 1601_._5_._peg_._397 and 1601_._5_._peg_._398 and 1601_._5_._peg_._453 and 1601_._5_._peg_._458 and 1601_._5_._peg_._466 and 1601_._5_._peg_._476 and 1601_._5_._peg_._477 and 1601_._5_._peg_._479 and 1601_._5_._peg_._522 and 1601_._5_._peg_._576 and 1601_._5_._peg_._580 and 1601_._5_._peg_._591 and 1601_._5_._peg_._598 and 1601_._5_._peg_._664 and 1601_._5_._peg_._801 and 1601_._5_._peg_._905 and 1601_._5_._peg_._907 and 1601_._5_._peg_._914

179. glycerol-3-phosphate dehydrogenase (menaquinone-8) (rxn08557_c), EC 1.1.99.5
   Glycerol-3-phosphate + Menaquinone 8 → Glycerone-phosphate + Menaquinol 8  (cytosol)
   Genes: 1601_._5_._peg_._997

180. isohexadecanoyl-Diacylglycerol kinase (rxn10258_c), EC 2.7.1.107
   ATP + 1,2-Diisohexadecanoyl-sn-glycerol ⇌ ADP + 1,2-diisohexadecanoyl-sn-glycerol 3-phosphate  (cytosol)
   Genes: 1601_._5_._peg_._1657

181. isohexadecanoyl-phosphatidate cytidylyltransferase (rxn10225_c), EC 2.7.7.41
   CTP + 1,2-diisohexadecanoyl-sn-glycerol 3-phosphate ⇌ PPi + H+ + CDP-1,2-diisohexadecanoylglycerol  (cytosol)
   Genes: 1601_._5_._peg_._570

182. isohexadecanoyl-CDPdiacylglycerol:sn-glycerol-3-phosphate 3-phosphatidyltransferase (rxn10264_c), EC 2.7.8.5
   Glycerol-3-phosphate + CDP-1,2-diisohexadecanoylglycerol ⇌ CMP + Diisohexadecanoylphosphatidylglycerophosphate  (cytosol)
   Genes: 1601_._5_._peg_._639

183. palmitoyl-lipoteichoic acid synthesis (n=24), unlinked, D-alanine substituted (rxn10316_c)
   24 ATP + 24 D-Alanine + Palmitoyllipoteichoic acid (n=24), linked, unsubstituted → 24 PPi + 24 AMP + 48 H+ + Palmitoyllipoteichoic acid (n=24), linked, D-alanine substituted  (cytosol)
   Genes: 1601_._5_._peg_._630

184. diacylglycerol kinase (n-C18:0) (rxn08299_c), EC 2.7.1.107
   ATP + 1,2-Diacyl-sn-glycerol dioctadecanoyl ⇌ ADP + 1,2-dioctadecanoyl-sn-glycerol 3-phosphate  (cytosol)
   Genes: 1601_._5_._peg_._1657

185. CDP-diacylglycerol synthetase (n-C18:0) (rxn08311_c), EC 2.7.7.41
   CTP + 1,2-dioctadecanoyl-sn-glycerol 3-phosphate ⇌ PPi + H+ + CDP-1,2-dioctadecanoylglycerol  (cytosol)
   Genes: 1601_._5_._peg_._570

186. Phosphatidylglycerol synthase (n-C18:0) (rxn09113_c), EC 2.7.8.5
   Glycerol-3-phosphate + CDP-1,2-dioctadecanoylglycerol ⇌ CMP + Phosphatidylglycerophosphate dioctadecanoyl  (cytosol)
   Genes: 1601_._5_._peg_._639

187. phosphatidylglycerol phosphate phosphatase (n-C18:0) (rxn09106_c), EC 3.1.3.27
   H2O + Phosphatidylglycerophosphate dioctadecanoyl → Phosphate + H+ + Phosphatidylglycerol dioctadecanoyl  (cytosol)

188. stearoyl-cardiolipin synthase (rxn10336_c)
   2 Phosphatidylglycerol dioctadecanoyl → Glycerol + Stearoylcardiolipin (B. subtilis)  (cytosol)

189. Phosphatidylserine syntase (n-C18:0) (rxn09210_c), EC 2.7.8.8
   L-Serine + CDP-1,2-dioctadecanoylglycerol → CMP + 2 H+ + phosphatidylserine dioctadecanoyl  (cytosol)

190. Phosphatidylserine decarboxylase (n-C18:0) (rxn09202_c), EC 4.1.1.65
   2 H+ + phosphatidylserine dioctadecanoyl → CO2 + phosphatidylethanolamine dioctadecanoyl  (cytosol)

191. isohexadecanoyl-lipoteichoic acid synthesis (n=24), unlinked, D-alanine substituted (rxn10324_c)
   24 ATP + 24 D-Alanine + Isohexadecanoyllipoteichoic acid (n=24), linked, unsubstituted → 24 PPi + 24 AMP + 48 H+ + Isohexadecanoyllipoteichoic acid (n=24), linked, D-alanine substituted  (cytosol)
   Genes: 1601_._5_._peg_._630

192. Maltodextrin glucosidase (dextrin) (rxn09989_c)
   5 H2O + Dextrin → 6 D-Glucose  (cytosol)
   Genes: 1601_._5_._peg_._1178

193. UDPglucosamine 4-epimerase (rxn02737_c), EC 5.1.3.16
   UDP-glucosamine ⇌ UDP-galactosamine  (cytosol)
   Genes: 1601_._5_._peg_._89

194. Arbutin 6-phosphate glucohydrolase (rxn08025_c), EC 3.2.1.86
   H2O + Arbutin-6P ⇌ D-glucose-6-phosphate + Quinol  (cytosol)
   Genes: 1601_._5_._peg_._1153 or 1601_._5_._peg_._1357 or 1601_._5_._peg_._1725 or 1601_._5_._peg_._41 or 1601_._5_._peg_._553 or 1601_._5_._peg_._853

195. 6-phospho-beta-glucosidase (rxn09992_c)
   H2O + Salicin-6P → D-glucose-6-phosphate + Saligenin  (cytosol)
   Genes: 1601_._5_._peg_._1153 or 1601_._5_._peg_._1357 or 1601_._5_._peg_._1725 or 1601_._5_._peg_._41 or 1601_._5_._peg_._553 or 1601_._5_._peg_._853

196. ATP:erythritol 4-phosphotransferase (rxn01754_c), EC 2.7.1.27
   ATP + Phycite ⇌ ADP + D-Erythritol 4-phosphate  (cytosol)
   Genes: 1601_._5_._peg_._998

197. 3-Oxooctodecanoyl-ACP:malonyl-[acyl-carrier-protein] C-acyltransferase (decarboxylating) (rxn05460_c), EC 2.3.1.0
   hexadecanoyl-acp + Malonyl-acyl-carrierprotein- → CO2 + ACP + 3-Oxooctodecanoyl-ACP  (cytosol)
   Genes: (1601_._5_._peg_._1246 or 1601_._5_._peg_._539) and 1601_._5_._peg_._535

198. rxn04132 (rxn04132_c)
   H2O + 5-Hydroxyisourate → CO2 + H+ + (R)-Allantoin  (cytosol)

199. L-Lactate dehydrogenase (menaquinone) (rxn08793_c), EC 1.1.2.3
   L-Lactate + Menaquinone 8 → Pyruvate + Menaquinol 8  (cytosol)
   Genes: 1601_._5_._peg_._269 or 1601_._5_._peg_._446

200. ATP:viomycin O-phosphotransferase (rxn02576_c), EC 2.7.1.103
   ATP + Viomycin ⇌ ADP + H+ + O-Phosphoviomycin  (cytosol)
   Genes: 1601_._5_._peg_._1657

201. anteisopentadecanoyl-Diacylglycerol kinase (rxn10257_c), EC 2.7.1.107
   ATP + 1,2-Dianteisopentadecanoyl-sn-glycerol ⇌ ADP + 1,2-dianteisopentadecanoyl-sn-glycerol 3-phosphate  (cytosol)
   Genes: 1601_._5_._peg_._1657

202. anteisopentadecanoyl-phosphatidate cytidylyltransferase (rxn10224_c), EC 2.7.7.41
   CTP + 1,2-dianteisopentadecanoyl-sn-glycerol 3-phosphate ⇌ PPi + H+ + CDP-1,2-dianteisopentadecanoylglycerol  (cytosol)
   Genes: 1601_._5_._peg_._570

203. anteisopentadecanoyl-CDPdiacylglycerol:sn-glycerol-3-phosphate 3-phosphatidyltransferase (rxn10263_c), EC 2.7.8.5
   Glycerol-3-phosphate + CDP-1,2-dianteisopentadecanoylglycerol ⇌ CMP + Dianteisopentadecanoylphosphatidylglycerophosphate  (cytosol)
   Genes: 1601_._5_._peg_._639

204. anteisopentadecanoyl-lipoteichoic acid synthesis (n=24), unlinked, D-alanine substituted (rxn10323_c)
   24 ATP + 24 D-Alanine + Anteisopentadecanoyllipoteichoic acid (n=24), linked, unsubstituted → 24 PPi + 24 AMP + 47 H+ + Anteisopentadecanoyllipoteichoic acid (n=24), linked, D-alanine substituted  (cytosol)
   Genes: 1601_._5_._peg_._630

205. ATP:protein-L-histidine N(pi)-phosphotransferase (rxn06197_c), EC 2.7.13.1
   ATP + Protein histidine ⇌ ADP + H+ + Protein N-pros-phosphohistidine  (cytosol)
   Genes: 1601_._5_._peg_._122 or 1601_._5_._peg_._1349 or 1601_._5_._peg_._931

206. rxn06750 (rxn06750_c), EC 2.4.99.8
   CMP-N-acetylneuraminate + GM2 ⇌ CMP + H+ + GD2  (cytosol)
   Genes: 1601_._5_._peg_._1968

207. 4-methyl-trans-pent-2-enoyl-ACP:NAD+ oxidoreductase (A-specific) (rxn05445_c), EC 1.3.1.0
   NADH + H+ + 4-methyl-trans-pent-2-enoyl-ACP → NAD + 4-methyl-pentanoyl-ACP  (cytosol)
   Genes: 1601_._5_._peg_._529

208. 4-methyl-pentanoyl-ACP:malonyl-[acyl-carrier-protein] C-acyltransferase (decarboxylating) (rxn05413_c), EC 2.3.1.0
   Malonyl-acyl-carrierprotein- + 4-methyl-pentanoyl-ACP → CO2 + ACP + 6-methyl-3-oxo-heptanoyl-ACP  (cytosol)
   Genes: (1601_._5_._peg_._1246 or 1601_._5_._peg_._539) and 1601_._5_._peg_._535

209. 12-methyl-trans-tridec-2-enoyl-ACP:NAD+ oxidoreductase (A-specific) (rxn05449_c), EC 1.3.1.0
   NADH + H+ + 12-methyl-trans-tridec-2-enoyl-ACP → NAD + 12-methyl-tridecanoyl-ACP  (cytosol)
   Genes: 1601_._5_._peg_._529

210. 12-methyl-tridecanoyl-ACP:malonyl-[acyl-carrier-protein] C-acyltransferase (decarboxylating) (rxn05429_c), EC 2.3.1.0
   Malonyl-acyl-carrierprotein- + 12-methyl-tridecanoyl-ACP → CO2 + ACP + 14-methyl-3-oxo-pentadecanoyl-ACP  (cytosol)
   Genes: (1601_._5_._peg_._1246 or 1601_._5_._peg_._539) and 1601_._5_._peg_._535

211. [Protein]-L-serine epimerase (rxn06870_c), EC 5.1.1.16
   Protein serine ⇌ [Protein]-D-serine  (cytosol)
   Genes: 1601_._5_._peg_._1793

212. ADP:D-ribose-5-phosphate adenylyltransferase (rxn00773_c), EC 2.7.7.35
   ADP + ribose-5-phosphate ⇌ Phosphate + ADPribose  (cytosol)
   Genes: 1601_._5_._peg_._192

213. CMP-N-acetylneuraminate:alpha-N-acetylneuraminyl-2,3-beta-D-galactoside alpha-2,8-N-acetylneuraminyltransferase (rxn06728_c), EC 2.4.99.8
   CMP-N-acetylneuraminate + alpha-N-Acetylneuraminyl-2,3-beta-D-galactosyl-R ⇌ CMP + H+ + alpha-N-Acetylneuraminyl-2,8-alpha-N-acetylneuraminyl-2,3-beta-D- galactosyl-R  (cytosol)
   Genes: 1601_._5_._peg_._1968

214. Lysolecithin 2,3-acylmutase (rxn02391_c), EC 5.4.1.1
   3-Lysolecithin ⇌ 2-Lysolecithin  (cytosol)
   Genes: 1601_._5_._peg_._1140 or 1601_._5_._peg_._1903 or 1601_._5_._peg_._333

215. Dihydrolipoamide:NAD+ oxidoreductase (rxn01241_c), EC 1.8.1.4
   NAD + Dihydrolipoamide ⇌ NADH + H+ + Lipoamide  (cytosol)
   Genes: 1601_._5_._peg_._767 or 1601_._5_._peg_._846

216. diacylglycerol kinase (n-C12:0) (rxn08294_c), EC 2.7.1.107
   ATP + 1,2-Diacyl-sn-glycerol didodecanoyl ⇌ ADP + 1,2-didodecanoyl-sn-glycerol 3-phosphate  (cytosol)
   Genes: 1601_._5_._peg_._1657

217. CDP-diacylglycerol synthetase (n-C12:0) (rxn08306_c), EC 2.7.7.41
   CTP + 1,2-didodecanoyl-sn-glycerol 3-phosphate ⇌ PPi + H+ + CDP-1,2-didodecanoylglycerol  (cytosol)
   Genes: 1601_._5_._peg_._570

218. Phosphatidylglycerol synthase (n-C12:0) (rxn09108_c), EC 2.7.8.5
   Glycerol-3-phosphate + CDP-1,2-didodecanoylglycerol ⇌ CMP + Phosphatidylglycerophosphate didodecanoyl  (cytosol)
   Genes: 1601_._5_._peg_._639

219. 6-phospho-beta-D-glucosyl-(1->4)-D-glucose 6-phosphoglucohydrolase (rxn00608_c), EC 3.2.1.86
   H2O + cellobiose 6-phoshate → D-Glucose + D-glucose-6-phosphate  (cytosol)
   Genes: (1601_._5_._peg_._1153 or 1601_._5_._peg_._1357 or 1601_._5_._peg_._1725 or 1601_._5_._peg_._41 or 1601_._5_._peg_._553 or 1601_._5_._peg_._853) or (1601_._5_._peg_._1153 or 1601_._5_._peg_._1357 or 1601_._5_._peg_._1725 or 1601_._5_._peg_._41 or 1601_._5_._peg_._553 or 1601_._5_._peg_._853)

220. 8-methyl-trans-non-2-enoyl-ACP:NAD+ oxidoreductase (A-specific) (rxn05447_c), EC 1.3.1.0
   NADH + H+ + 8-methyl-trans-non-2-enoyl-ACP → NAD + 8-methyl-nonanoyl-ACP  (cytosol)
   Genes: 1601_._5_._peg_._529

221. 8-methyl-nonanoyl-ACP:malonyl-[acyl-carrier-protein] C-acyltransferase (decarboxylating) (rxn05421_c), EC 2.3.1.0
   Malonyl-acyl-carrierprotein- + 8-methyl-nonanoyl-ACP → CO2 + ACP + 10-methyl-3-oxo-undecanoyl-ACP  (cytosol)
   Genes: (1601_._5_._peg_._1246 or 1601_._5_._peg_._539) and 1601_._5_._peg_._535

222. Undecaprenyl-diphospho-N-acetylmuramoyl-(N-acetylglucosamine)- (rxn03409_c), EC 6.3.1.2
   ATP + NH3 + Undecaprenyl-diphospho-N-acetylmuramoyl--N-acetylglucosamine-L-ala-D-glu-meso-2-6-diaminopimeloyl-D-ala-D-ala → ADP + Phosphate + H+ + Undecaprenyl-diphospho-N-acetylmuramoyl-(N-acetylglucosamine)-L-alanyl-D-glutaminyl-meso-2,6-diaminopimeloyl-D-alanyl-D-alanine  (cytosol)
   Genes: 1601_._5_._peg_._604

223. CDP-glycerol:poly(glycerophosphate) glycerophosphotransferase (rxn10192_c), EC 2.7.8.12
   45 CDPglycerol + N-Acetyl-beta-D-mannosaminyl-1,4-N-acetyl-D- glucosaminyldiphosphoundecaprenol ⇌ 45 CMP + 45 H+ + Prenol-45n teichoic acid  (cytosol)
   Genes: 1601_._5_._peg_._1851

224. D-alanine-poly(phosphoribitol) ligase (rxn10191_c), EC 6.1.1.13
   45 ATP + 45 D-Alanine + Prenol-45n teichoic acid → 45 PPi + 45 AMP + 90 H+ + Prenol-45n teichoic acid-alanine substituted  (cytosol)
   Genes: 1601_._5_._peg_._630 and 1601_._5_._peg_._632 and 1601_._5_._peg_._633

225. Poly(glycerol-phosphate) alpha-glucosyltransferase (rxn10193_c), EC 2.4.1.52
   45 UDP-glucose + Prenol-45n teichoic acid → 45 UDP + Prenol-45n teichoic acid-glucose substituted  (cytosol)

226. adenylate kinase (Inorganic triphosphate) (rxn10052_c)
   AMP + Triphosphate ⇌ ADP + PPi  (cytosol)
   Genes: 1601_._5_._peg_._385

227. rxn04133 (rxn04133_c)
   H2O + 5-Hydroxyisourate → CO2 + H+ + Allantoin  (cytosol)

228. hydrogen peroxide reductase (thioredoxin) (rxn09296_c), EC 1.11.1.-
   H2O2 + trdrd → 2 H2O + trdox  (cytosol)
   Genes: Thioredoxin or Thioredoxin

229. trans-Octodec-2-enoyl-ACP:NAD+ oxidoreductase (A-specific) (rxn05464_c), EC 1.3.1.0
   NADH + H+ + trans-Octodec-2-enoyl-ACP → NAD + Octodecanoyl-ACP  (cytosol)
   Genes: 1601_._5_._peg_._529

230. isotetradecanoyl-Diacylglycerol kinase (rxn10255_c), EC 2.7.1.107
   ATP + 1,2-Diisotetradecanoyl-sn-glycerol ⇌ ADP + 1,2-diisotetradecanoyl-sn-glycerol 3-phosphate  (cytosol)
   Genes: 1601_._5_._peg_._1657

231. isotetradecanoyl-phosphatidate cytidylyltransferase (rxn10222_c), EC 2.7.7.41
   CTP + 1,2-diisotetradecanoyl-sn-glycerol 3-phosphate ⇌ PPi + H+ + CDP-1,2-diisotetradecanoylglycerol  (cytosol)
   Genes: 1601_._5_._peg_._570

232. isotetradecanoyl-CDPdiacylglycerol:sn-glycerol-3-phosphate 3-phosphatidyltransferase (rxn10261_c), EC 2.7.8.5
   Glycerol-3-phosphate + CDP-1,2-diisotetradecanoylglycerol ⇌ CMP + Diisotetradecanoylphosphatidylglycerophosphate  (cytosol)
   Genes: 1601_._5_._peg_._639

233. rxn06759 (rxn06759_c), EC 2.4.99.8
   CMP-N-acetylneuraminate + GM1 ⇌ CMP + H+ + GD1b  (cytosol)
   Genes: 1601_._5_._peg_._1968

234. diacylglycerol kinase (n-C14:0) (rxn08295_c), EC 2.7.1.107
   ATP + 1,2-Diacyl-sn-glycerol ditetradecanoyl ⇌ ADP + 1,2-ditetradecanoyl-sn-glycerol 3-phosphate  (cytosol)
   Genes: 1601_._5_._peg_._1657

235. CDP-diacylglycerol synthetase (n-C14:0) (rxn08307_c), EC 2.7.7.41
   CTP + 1,2-ditetradecanoyl-sn-glycerol 3-phosphate ⇌ PPi + H+ + CDP-1,2-ditetradecanoylglycerol  (cytosol)
   Genes: 1601_._5_._peg_._570

236. Phosphatidylglycerol synthase (n-C14:0) (rxn09109_c), EC 2.7.8.5
   Glycerol-3-phosphate + CDP-1,2-ditetradecanoylglycerol ⇌ CMP + Phosphatidylglycerophosphate ditetradecanoyl  (cytosol)
   Genes: 1601_._5_._peg_._639

237. 2-dehydropantoate formaldehyde-lyase (3-methyl-2-oxobutanoate-forming) (rxn00905_c), EC 2.1.2.11, 4.1.2.12
   2-Dehydropantoate ⇌ Formaldehyde + 3-Methyl-2-oxobutanoate  (cytosol)
   Genes: 1601_._5_._peg_._1371

238. formaldehyde:NAD+ oxidoreductase (mycothiol-formylating) (rxn03618_c), EC 1.2.1.-, 1.2.1.66
   NAD + Formaldehyde + Mycothiol ⇌ NADH + H+ + S-Formylmycothiol  (cytosol)
   Genes: 1601_._5_._peg_._1980

239. 4-(phosphonooxy)threonine:NAD oxidoreductase (rxn11663_c), EC 1.1.1.262
   NAD + 4-(Phosphonooxy)-threonine ⇌ NADH + CO2 + 3-Amino-2-oxopropyl phosphate  (cytosol)
   Genes: 1601_._5_._peg_._51

240. diacylglycerol kinase (n-C16:1) (rxn08298_c), EC 2.7.1.107
   ATP + 1,2-Diacyl-sn-glycerol dihexadec-9-enoyl ⇌ ADP + 1,2-dihexadec-9-enoyl-sn-glycerol 3-phosphate  (cytosol)
   Genes: 1601_._5_._peg_._1657

241. CDP-diacylglycerol synthetase (n-C16:1) (rxn08310_c), EC 2.7.7.41
   CTP + 1,2-dihexadec-9-enoyl-sn-glycerol 3-phosphate ⇌ PPi + H+ + CDP-1,2-dihexadec-9-enoylglycerol  (cytosol)
   Genes: 1601_._5_._peg_._570

242. Phosphatidylglycerol synthase (n-C16:1) (rxn09112_c), EC 2.7.8.5
   Glycerol-3-phosphate + CDP-1,2-dihexadec-9-enoylglycerol ⇌ CMP + Phosphatidylglycerophosphate dihexadec-9-enoyl  (cytosol)
   Genes: 1601_._5_._peg_._639

243. 2-octaprenylphenol hydroxylase (rxn12225_c)
   O2 + 2 2-Octaprenylphenol → 2 2-Octaprenyl-6-hydroxyphenol  (cytosol)

244. 2-octaprenyl-6-methoxyphenol hydroxylase (rxn12224_c)
   O2 + 2-Octaprenyl-6-methoxyphenol → H2O + 2-Octaprenyl-6-methoxy-1,4-benzoquinone  (cytosol)

245. Lysophospholipase L2 (2-acylglycerophosphotidate, n-C18:0) (rxn08822_c), EC 3.1.1.5
   2 H+ + Glycerol-3-phosphate + ocdca → H2O + 2-octadecanoyl-sn-glycerol 3-phosphate  (cytosol)

246. Phospholipase A1 (phosphatidate, n-C18:0) (periplasm) (rxn09128_c), EC 3.1.1.32
   H+ + ocdca + 2-octadecanoyl-sn-glycerol 3-phosphate → H2O + 1,2-dioctadecanoyl-sn-glycerol 3-phosphate  (cytosol)

247. trans-hexaprenyltranstransferase (rxn03891_c), EC 2.5.1.-, 2.5.1.30
   Isopentenyldiphosphate + all-trans-Hexaprenyl diphosphate → PPi + H+ + all-trans-Heptaprenyl diphosphate  (cytosol)

248. rxn12008 (rxn12008_c), EC 2.5.1.-
   Isopentenyldiphosphate + all-trans-Heptaprenyl diphosphate → PPi + H+ + Farnesylfarnesylgeraniol  (cytosol)

249. S-adenosylmethione:2-demthylmenaquinone methyltransferase (menaquinone 7) (rxn13661_c)
   S-Adenosyl-homocysteine + H+ + Menaquinone 7 → S-Adenosyl-L-methionine + 2dmmq7  (cytosol)

250. 1,4-dihydroxy-2-naphthoate octaprenyltransferase (rxn05267_c)
   NADH + CO2 + PPi + H+ + 2dmmq7 → NAD + 1-4-Dihydroxy-2-naphthoate + all-trans-Heptaprenyl diphosphate  (cytosol)

251. anteisoheptadecanoyl-UDP-glucosyltransferase (monoglucosyl) (rxn10284_c)
   UDP-glucose + 1,2-Dianteisoheptadecanoyl-sn-glycerol → UDP + Monoglucosyl-1,2 dianteisoheptadecanoylglycerol  (cytosol)

252. anteisoheptadecanoyl-UDP-glucosyltransferase (diglucosyl) (rxn10275_c)
   UDP-glucose + Monoglucosyl-1,2 dianteisoheptadecanoylglycerol → UDP + Diglucosyl-1,2 dianteisoheptadecanoylglycerol  (cytosol)

253. anteisoheptadecanoyl-lipoteichoic acid synthesis (n=24), linked, unsubstituted (rxn10293_c), EC 2.7.8.12
   24 CDPglycerol + Diglucosyl-1,2 dianteisoheptadecanoylglycerol → 24 CMP + 24 H+ + Anteisoheptadecanoyllipoteichoic acid (n=24), linked, unsubstituted  (cytosol)

254. anteisoheptadecanoyl-lipoteichoic acid synthesis (n=24), unlinked, D-alanine substituted (rxn10320_c)
   24 ATP + 24 D-Alanine + Anteisoheptadecanoyllipoteichoic acid (n=24), linked, unsubstituted → 24 PPi + 24 AMP + 48 H+ + Anteisoheptadecanoyllipoteichoic acid (n=24), linked, D-alanine substituted  (cytosol)
   Genes: 1601_._5_._peg_._630

255. anteisoheptadecanoyl-lipoteichoic acid synthesis (n=24), linked, N-acetylglucosamine substituted (rxn10311_c), EC 2.7.8.-
   24 UDP-N-acetylglucosamine + Anteisoheptadecanoyllipoteichoic acid (n=24), linked, unsubstituted → 24 UDP + Anteisoheptadecanoyllipoteichoic acid (n=24), linked, N-acetyl-D-glucosamine  (cytosol)

256. anteisoheptadecanoyl-lipoteichoic acid synthesis (n=24), linked, glucose substituted (rxn10302_c), EC 2.4.1.52
   24 UDP-glucose + Anteisoheptadecanoyllipoteichoic acid (n=24), linked, unsubstituted → 24 UDP + Anteisoheptadecanoyllipoteichoic acid (n=24), linked, glucose substituted  (cytosol)

257. isoheptadecanoyl-UDP-glucosyltransferase (monoglucosyl) (rxn10283_c)
   UDP-glucose + 1,2-Diisoheptadecanoyl-sn-glycerol → UDP + Monoglucosyl-1,2 diisoheptadecanoylglycerol  (cytosol)

258. isoheptadecanoyl-UDP-glucosyltransferase (diglucosyl) (rxn10274_c)
   UDP-glucose + Monoglucosyl-1,2 diisoheptadecanoylglycerol → UDP + Diglucosyl-1,2 diisoheptadecanoylglycerol  (cytosol)

259. isoheptadecanoyl-lipoteichoic acid synthesis (n=24), linked, unsubstituted (rxn10292_c), EC 2.7.8.12
   24 CDPglycerol + Diglucosyl-1,2 diisoheptadecanoylglycerol → 24 CMP + 24 H+ + Isoheptadecanoyllipoteichoic acid (n=24), linked, unsubstituted  (cytosol)

260. isoheptadecanoyl-lipoteichoic acid synthesis (n=24), unlinked, D-alanine substituted (rxn10319_c)
   24 ATP + 24 D-Alanine + Isoheptadecanoyllipoteichoic acid (n=24), linked, unsubstituted → 24 PPi + 24 AMP + 48 H+ + Isoheptadecanoyllipoteichoic acid (n=24), linked, D-alanine substituted  (cytosol)
   Genes: 1601_._5_._peg_._630

261. isoheptadecanoyl-lipoteichoic acid synthesis (n=24), linked, N-acetylglucosamine substituted (rxn10310_c), EC 2.7.8.-
   24 UDP-N-acetylglucosamine + Isoheptadecanoyllipoteichoic acid (n=24), linked, unsubstituted → 24 UDP + Isoheptadecanoyllipoteichoic acid (n=24), linked, N-acetyl-D-glucosamine  (cytosol)

262. isoheptadecanoyl-lipoteichoic acid synthesis (n=24), linked, glucose substituted (rxn10301_c), EC 2.4.1.52
   24 UDP-glucose + Isoheptadecanoyllipoteichoic acid (n=24), linked, unsubstituted → 24 UDP + Isoheptadecanoyllipoteichoic acid (n=24), linked, glucose substituted  (cytosol)

263. TECA4S (rxn10197_c)
   H2O + 30 UDP-glucose + 30 UDP-N-acetyl-D-galactosamine → 30 UDP + 30 H+ + 30 UMP + tcam  (cytosol)

264. stearoyl-UDP-glucosyltransferase (monoglucosyl) (rxn10282_c)
   UDP-glucose + 1,2-Diacyl-sn-glycerol dioctadecanoyl → UDP + Monoglucosyl-1,2 distearoylglycerol  (cytosol)

265. stearoyl-UDP-glucosyltransferase (diglucosyl) (rxn10273_c)
   UDP-glucose + Monoglucosyl-1,2 distearoylglycerol → UDP + Diglucosyl-1,2 distearoylglycerol  (cytosol)

266. stearoyl-lipoteichoic acid synthesis (n=24), linked, unsubstituted (rxn10291_c), EC 2.7.8.12
   24 CDPglycerol + Diglucosyl-1,2 distearoylglycerol → 24 CMP + 24 H+ + Stearoyllipoteichoic acid (n=24), linked, unsubstituted  (cytosol)

267. stearoyl-lipoteichoic acid synthesis (n=24), unlinked, D-alanine substituted (rxn10318_c)
   24 ATP + 24 D-Alanine + Stearoyllipoteichoic acid (n=24), linked, unsubstituted → 24 PPi + 24 AMP + 48 H+ + Stearoyllipoteichoic acid (n=24), linked, D-alanine substituted  (cytosol)
   Genes: 1601_._5_._peg_._630

268. stearoyl-lipoteichoic acid synthesis (n=24), linked, N-acetylglucosamine substituted (rxn10309_c), EC 2.7.8.-
   24 UDP-N-acetylglucosamine + Stearoyllipoteichoic acid (n=24), linked, unsubstituted → 24 UDP + Stearoyllipoteichoic acid (n=24), linked, N-acetyl-D-glucosamine  (cytosol)

269. stearoyl-lipoteichoic acid synthesis (n=24), linked, glucose substituted (rxn10300_c), EC 2.4.1.52
   24 UDP-glucose + Stearoyllipoteichoic acid (n=24), linked, unsubstituted → 24 UDP + Stearoyllipoteichoic acid (n=24), linked, glucose substituted  (cytosol)

270. Adenosine 3',5'-bisphosphate 3'-phosphohydrolase (rxn00137_c), EC 3.1.3.7
   H2O + Adenosine 3-5-bisphosphate → Phosphate + AMP  (cytosol)

271. biotin-carboxyl-carrier-protein:carbon-dioxide ligase (ADP-forming) (rxn06672_c), EC 6.3.4.14
   ATP + H2CO3 + Holo-[carboxylase] ⇌ ADP + Phosphate + H+ + Carboxybiotin-carboxyl-carrier protein  (cytosol)
   Genes: 1601_._5_._peg_._238 and 1601_._5_._peg_._532 and 1601_._5_._peg_._534

272. Acetyl-CoA:carbon-dioxide ligase (ADP-forming) (rxn06673_c), EC 6.4.1.2
   Acetyl-CoA + Carboxybiotin-carboxyl-carrier protein → Malonyl-CoA + Holo-[carboxylase]  (cytosol)
   Genes: 1601_._5_._peg_._530 and 1601_._5_._peg_._531

273. glycogen synthase (ADPGlc) (rxn08615_c), EC 2.4.1.21
   ADPglucose + glycogen(n-1) ⇌ ADP + Glycogen  (cytosol)
   Genes: 1601_._5_._peg_._339

274. 1,4-alpha-glucan-branching enzyme (rxn05740_c)
   Phosphate + Glycogen ⇌ Glucose-1-phosphate + glycogen(n-1)  (cytosol)
   Genes: 1601_._5_._peg_._340